Path2Models BMID000000142173: Pentose and glucuronate interconversions
Organism: Riemerella anatipestifer RA-CH-2
2 reactions and 2 genes.
The model assigns no subsystems; reactions are grouped by the KEGG pathway of their KEGG reaction, so a group may be only a fragment of its pathway. Arrows are two-way because the pipeline did not curate directions.

1. D-Ribulose-5-phosphate 3-epimerase (MNXR4653_i), EC 5.1.3.1
   D-xylulose 5-phosphate(2-) <=> D-ribulose 5-phosphate(2-)  (intracellular)
   Genes: G148_0943
   KEGG R01529

2. UDP-glucose:NAD+ 6-oxidoreductase (MNXR24865_i), EC 1.1.1.22
   H2O + UDP-D-glucose(2-) + 2 NAD(+) <=> 3 H(+) + 2 NADH(2-) + UDP-alpha-D-glucuronate(3-)  (intracellular)
   Genes: G148_0063
   KEGG R00286

Genes: G148_0943, G148_0063